Glycerophospholipid metabolism in an organism or community that the file does not name
Subsystem of . (ModelSEED/MicrobiomeNotebooks), a genome-scale metabolic model of an organism or community that the file does not name. It holds 9 reactions and 11 genes.
The model file names no subsystems; reactions are grouped by the subsystem or pathway that their identifiers have in BiGG, VMH, KEGG or MetaCyc, so a group may be only a fragment of its pathway.

reaction | equation | compartment | EC | gene rule | PMID
rxn00758_c0: sn-Glycero-3-phosphocholine glycerophosphohydrolase | H2O + Glycerophosphocholine -> H+ + Glycerol-3-phosphate + Choline | cytosol | 3.1.4.2, 3.1.4.46 | LIDFCI_00645 or LIDFCI_03845 or LIDFCI_03850 or LIDFCI_03895 or LIDFCI_03905 or LIDFCI_09475 or LIDFCI_16175 or LIDFCI_17725 or LIDFCI_20385 or LIDFCI_20415 | -
rxn00612_c0: sn-Glycerol-3-phosphate:NADP+ 2-oxidoreductase | NADP + Glycerol-3-phosphate <-> NADPH + H+ + Glycerone-phosphate | cytosol | 1.1.1.94 | LIDFCI_23310 | -
rxn00611_c0: sn-Glycerol-3-phosphate:NAD+ 2-oxidoreductase | NAD + Glycerol-3-phosphate <-> NADH + H+ + Glycerone-phosphate | cytosol | 1.1.1.8, 1.1.1.94 | LIDFCI_23310 | -
rxn11998_c0: Geranylgeranyl diphosphate:sn-glyceryl phosphate geranylgeranyltransferase | Glycerol-3-phosphate + Geranylgeranyl diphosphate -> sn-3-O-(Geranylgeranyl)glycerol 1-phosphate + PPi | cytosol | 2.5.1.41 | - | -
rxn03114_c0: Geranylgeranyl diphosphate:sn-3-O-(geranylgeranyl)glycerol 1-phosphate geranylgeranyltransferase | Geranylgeranyl diphosphate + sn-3-O-(Geranylgeranyl)glycerol 1-phosphate -> 2,3-Bis-O-(geranylgeranyl)glycerol 1-phosphate + PPi + H+ | cytosol | 2.5.1.42 | - | -
rxn14345_c0: CTP:2,3-bis-O-(geranylgeranyl)-sn-glycerol-1-phosphatecytidylyltransferase | CTP + 2,3-Bis-O-(geranylgeranyl)glycerol 1-phosphate -> PPi + CDP-2,3-bis-O-(geranylgeranyl)-sn-glycerol | cytosol | 2.7.7.67 | - | -
rxn25971_c0: CDP-2,3-bis-O-(geranylgeranyl)-sn-glycerol:L-serine 2,3-bis-O-(geranylgeranyl)-sn-glycerol phosphotransferase | CDP-2,3-bis-O-(geranylgeranyl)-sn-glycerol + L-Serine -> CMP + H+ + (2S,8S,12E,16E,20E)-2-azaniumyl-13,17,21,25-tetramethyl-5-oxido-8-{[(2E,6E,10E)-3,7,11,15-tetramethylhexadeca-2,6,10,14-tetraen-1-yl]oxy}-4,6,10-trioxa-5-phosphahexacosa-12,16,20,24-tetraen-1-oate 5-oxide | cytosol | 2.7.8.38 | - | -
rxn40157_c0: 2,3-bis-(O-phytany)l-sn-glycerol 1-phosphate:NAD+ oxidoreductase | 8 NADH + 8 H+ + 2,3-Bis-O-(geranylgeranyl)glycerol 1-phosphate -> 8 NAD + (2S)-2,3-bis{[(3R,7R,11R)-3,7,11,15-tetramethylhexadecyl]oxy}propyl phosphate | cytosol | 1.3.1.101 | - | -
rxn01073_c0: sn-Glycero-3-phosphoethanolamine glycerophosphohydrolase | H2O + Glycerophosphoethanolamine -> H+ + Glycerol-3-phosphate + Aminoethanol | cytosol | 3.1.4.2, 3.1.4.46 | LIDFCI_00645 or LIDFCI_03845 or LIDFCI_03850 or LIDFCI_03895 or LIDFCI_03905 or LIDFCI_09475 or LIDFCI_16175 or LIDFCI_17725 or LIDFCI_20385 or LIDFCI_20415 | -

Genes: LIDFCI_23310, LIDFCI_00645, LIDFCI_03845, LIDFCI_03850, LIDFCI_03895, LIDFCI_03905, LIDFCI_09475, LIDFCI_16175, LIDFCI_17725, LIDFCI_20385, LIDFCI_20415